Model Exported from COBRA Toolbox (emilpaulitz/PCM): MetaCyc:L-tyrosine biosynthesis II
Organism: an organism or community that the file does not name
7 reactions and 4 genes.

- Nicotinamide adenine dinucleotide phosphate + Arogenate + 0.111778 prot_G00029 → Nicotinamide adenine dinucleotide phosphate - reduced + L-Tyrosine + CO2, carbon dioxide in the chloroplast. L-arogenate:NADP+ oxidoreductase (EC 1.3.1.78), encoded by ATIshikawa_1G24600. Rhea 15417, 15418; KEGG R00733; MetaNetX MNXR106659.
- Chorismate + 2.44581e-05 prot_G00826 → Prephenate in the chloroplast. Chorismate pyruvatemutase (EC 5.4.99.5), encoded by ATIshikawa_3G37990. Rhea 13897, 13898; KEGG R01715; MetaNetX MNXR153200.
- Prephenate + 9.50889e-05 prot_G00826 → Chorismate in the chloroplast. Chorismate pyruvatemutase (reversible) (EC 5.4.99.5), encoded by ATIshikawa_3G37990. Rhea 13897, 13898; KEGG R01715; MetaNetX MNXR153200.
- Aspartate + Prephenate + 0.217949 prot_Q9SIE1 → Oxaloacetate + Arogenate in the chloroplast. L-arogenate:2-oxoglutarate aminotransferase (reversible) (EC 2.6.1.57, 2.6.1.78), encoded by At2g22250. Rhea 20445, 20446; KEGG R01731; MetaNetX MNXR147400. Imported from aragem model, gpr from Uniprot
- Oxaloacetate + Arogenate + 0.0283333 prot_Q9SIE1 → Aspartate + Prephenate in the chloroplast. L-arogenate:2-oxoglutarate aminotransferase (EC 2.6.1.57, 2.6.1.78), encoded by At2g22250. Rhea 20445, 20446; KEGG R01731; MetaNetX MNXR147400. Imported from aragem model, gpr from Uniprot
- Glutamate + Prephenate + 0.196343 prot_G00450 → alpha-Ketoglutarate, 2-Oxoglutarate + Arogenate in the chloroplast. L-arogenate:2-oxoglutarate aminotransferase (reversible) (EC 2.6.1.79), encoded by ATIshikawa_2G22170. Rhea 22880, 22881; KEGG R07276; MetaNetX MNXR149850.
- alpha-Ketoglutarate, 2-Oxoglutarate + Arogenate + 0.0589028 prot_G00450 → Glutamate + Prephenate in the chloroplast. L-arogenate:2-oxoglutarate aminotransferase (EC 2.6.1.79), encoded by ATIshikawa_2G22170. Rhea 22880, 22881; KEGG R07276; MetaNetX MNXR149850.

Genes: ATIshikawa_1G24600, ATIshikawa_3G37990, At2g22250, ATIshikawa_2G22170